One subsystem of SRR9220337.asm1 (Gibbons-Lab/2021_microbiome_course_data), a genome-scale metabolic model of an organism or community that the file does not name: 412 reactions and 335 genes (part 1 of 3).
The model file names no subsystems; reactions are grouped by the subsystem or pathway that their identifiers have in BiGG, VMH, KEGG or MetaCyc, so a group may be only a fragment of its pathway.

reaction | equation | compartment | EC | gene rule | PMID
1,2 diacylglycerol transport via flipping (periplasm to cytoplasm, n-C14:0) | 1,2-Diacyl-sn-glycerol (ditetradecanoyl, n-C14:0) [periplasm] → 1,2-Diacyl-sn-glycerol (ditetradecanoyl, n-C14:0) [cytosol] | several | - | - | -
1,2 diacylglycerol transport via flipping (periplasm to cytoplasm, n-C16:0) | 1,2-Diacyl-sn-glycerol (dihexadecanoyl, n-C16:0) [periplasm] → 1,2-Diacyl-sn-glycerol (dihexadecanoyl, n-C16:0) [cytosol] | several | - | - | -
1,2 diacylglycerol transport via flipping (periplasm to cytoplasm, n-C18:0) | 1,2-Diacyl-sn-glycerol (dioctadecanoyl, n-C18:0) [periplasm] → 1,2-Diacyl-sn-glycerol (dioctadecanoyl, n-C18:0) [cytosol] | several | - | - | -
1,2 diacylglycerol transport via flipping (periplasm to cytoplasm, n-C18:1) | 1,2-Diacyl-sn-glycerol (dioctadec-11-enoyl, n-C18:1) [periplasm] → 1,2-Diacyl-sn-glycerol (dioctadec-11-enoyl, n-C18:1) [cytosol] | several | - | - | -
(R)-Propane-1,2-diol facilitated transport (periplasm) | (R)-Propane-1,2-diol [periplasm] ⇌ (R)-Propane-1,2-diol [cytosol] | several | - | k141_29_48 | -
(S)-Propane-1,2-diol facilitated transport (periplasm) | (S)-Propane-1,2-diol [periplasm] ⇌ (S)-Propane-1,2-diol [cytosol] | several | - | k141_29_48 | -
1,4-alpha-D-glucan transport via ABC system (periplasm) | 1,4-alpha-D-glucan [periplasm] + ATP [cytosol] + H2O [cytosol] → 1,4-alpha-D-glucan [cytosol] + ADP [cytosol] + H+ [cytosol] + Phosphate [cytosol] | several | - | k141_248_22 and k141_248_23 and k141_248_24 and k141_248_25 | -
2,3-diaminopropionate transport in via proton symport | 2,3-diaminopropionate [periplasm] + H+ [periplasm] → 2,3-diaminopropionate [cytosol] + H+ [cytosol] | several | - | - | -
2 5 diketo D gluconate transport via proton symport  reversible  periplasm | 2,5-diketo-D-gluconate [periplasm] + H+ [periplasm] → 2,5-diketo-D-gluconate [cytosol] + H+ [cytosol] | several | - | - | -
2-Acyl-sn-glycero-3-phosphatidate (n-C12:0) transporter via facilitated diffusion (periplasm) | 2-dodecanoyl-sn-glycerol 3-phosphate [periplasm] → 2-dodecanoyl-sn-glycerol 3-phosphate [cytosol] | several | - | k141_551_72 | -
2-Acyl-sn-glycero-3-phosphatidate (n-C14:1) transporter via facilitated diffusion (periplasm) | 2-tetradec-7-enoyl-sn-glycerol 3-phosphate [periplasm] → 2-tetradec-7-enoyl-sn-glycerol 3-phosphate [cytosol] | several | - | k141_551_72 | -
2-Acyl-sn-glycero-3-phosphatidate (n-C16:1) transporter via facilitated diffusion (periplasm) | 2-hexadec-9-enoyl-sn-glycerol 3-phosphate [periplasm] → 2-hexadec-9-enoyl-sn-glycerol 3-phosphate [cytosol] | several | - | k141_551_72 | -
2-Acyl-sn-glycero-3-phosphoethanolamine (n-C12:0) transporter via facilitated diffusion (periplasm) | 2-Acyl-sn-glycero-3-phosphoethanolamine (n-C12:0) [periplasm] → 2-Acyl-sn-glycero-3-phosphoethanolamine (n-C12:0) [cytosol] | several | - | k141_551_72 | -
2-Acyl-sn-glycero-3-phosphoethanolamine (n-C14:0) transporter via facilitated diffusion (periplasm) | 2-Acyl-sn-glycero-3-phosphoethanolamine (n-C14:0) [periplasm] → 2-Acyl-sn-glycero-3-phosphoethanolamine (n-C14:0) [cytosol] | several | - | k141_551_72 | -
2-Acyl-sn-glycero-3-phosphoethanolamine (n-C14:1) transporter via facilitated diffusion (periplasm) | 2-Acyl-sn-glycero-3-phosphoethanolamine (n-C14:1) [periplasm] → 2-Acyl-sn-glycero-3-phosphoethanolamine (n-C14:1) [cytosol] | several | - | k141_551_72 | -
2-Acyl-sn-glycero-3-phosphoethanolamine (n-C16:0) transporter via facilitated diffusion (periplasm) | 2-Acyl-sn-glycero-3-phosphoethanolamine (n-C16:0) [periplasm] → 2-Acyl-sn-glycero-3-phosphoethanolamine (n-C16:0) [cytosol] | several | - | k141_551_72 | -
2-Acyl-sn-glycero-3-phosphoethanolamine (n-C16:1) transporter via facilitated diffusion (periplasm) | 2-Acyl-sn-glycero-3-phosphoethanolamine (n-C16:1) [periplasm] → 2-Acyl-sn-glycero-3-phosphoethanolamine (n-C16:1) [cytosol] | several | - | k141_551_72 | -
2-Acyl-sn-glycero-3-phosphoethanolamine (n-C18:0) transporter via facilitated diffusion (periplasm) | 2-Acyl-sn-glycero-3-phosphoethanolamine (n-C18:0) [periplasm] → 2-Acyl-sn-glycero-3-phosphoethanolamine (n-C18:0) [cytosol] | several | - | k141_551_72 | -
2-Acyl-sn-glycero-3-phosphoethanolamine (n-C18:1) transporter via facilitated diffusion (periplasm) | 2-Acyl-sn-glycero-3-phosphoethanolamine (n-C18:1) [periplasm] → 2-Acyl-sn-glycero-3-phosphoethanolamine (n-C18:1) [cytosol] | several | - | k141_551_72 | -
2-Acyl-sn-glycero-3-phosphoglycerol (n-C12:0) transporter via facilitated diffusion (periplasm) | 2-Acyl-sn-glycero-3-phosphoglycerol (n-C12:0) [periplasm] → 2-Acyl-sn-glycero-3-phosphoglycerol (n-C12:0) [cytosol] | several | - | k141_551_72 | -
2-Acyl-sn-glycero-3-phosphoglycerol (n-C14:0) transporter via facilitated diffusion (periplasm) | 2-Acyl-sn-glycero-3-phosphoglycerol (n-C14:0) [periplasm] → 2-Acyl-sn-glycero-3-phosphoglycerol (n-C14:0) [cytosol] | several | - | k141_551_72 | -
2-Acyl-sn-glycero-3-phosphoglycerol (n-C14:1) transporter via facilitated diffusion (periplasm) | 2-Acyl-sn-glycero-3-phosphoglycerol (n-C14:1) [periplasm] → 2-Acyl-sn-glycero-3-phosphoglycerol (n-C14:1) [cytosol] | several | - | k141_551_72 | -
2-Acyl-sn-glycero-3-phosphoglycerol (n-C16:0) transporter via facilitated diffusion (periplasm) | 2-Acyl-sn-glycero-3-phosphoglycerol (n-C16:0) [periplasm] → 2-Acyl-sn-glycero-3-phosphoglycerol (n-C16:0) [cytosol] | several | - | k141_551_72 | -
2-Acyl-sn-glycero-3-phosphoglycerol (n-C16:1) transporter via facilitated diffusion (periplasm) | 2-Acyl-sn-glycero-3-phosphoglycerol (n-C16:1) [periplasm] → 2-Acyl-sn-glycero-3-phosphoglycerol (n-C16:1) [cytosol] | several | - | k141_551_72 | -
2-Acyl-sn-glycero-3-phosphoglycerol (n-C18:0) transporter via facilitated diffusion (periplasm) | 2-Acyl-sn-glycero-3-phosphoglycerol (n-C18:0) [periplasm] → 2-Acyl-sn-glycero-3-phosphoglycerol (n-C18:0) [cytosol] | several | - | k141_551_72 | -
2-Acyl-sn-glycero-3-phosphoglycerol (n-C18:1) transporter via facilitated diffusion (periplasm) | 2-Acyl-sn-glycero-3-phosphoglycerol (n-C18:1) [periplasm] → 2-Acyl-sn-glycero-3-phosphoglycerol (n-C18:1) [cytosol] | several | - | k141_551_72 | -
2 ketogluconate transporter | 2-Dehydro-D-gluconate [periplasm] + H+ [periplasm] → 2-Dehydro-D-gluconate [cytosol] + H+ [cytosol] | several | - | k141_285_30 | -
D Glycerate 2 phosphate phosphate antiporter periplasm | D-Glycerate 2-phosphate [periplasm] + Phosphate [cytosol] → D-Glycerate 2-phosphate [cytosol] + Phosphate [periplasm] | several | - | k141_466_62 | -
H+/Isovalerate symport (periplasm) | 3-Methylbutanoic acid [periplasm] + H+ [periplasm] → 3-Methylbutanoic acid [cytosol] + H+ [cytosol] | several | - | k141_417_15 | -
Na+/Isovalerate symport (periplasm) | 3-Methylbutanoic acid [periplasm] + Sodium [periplasm] → 3-Methylbutanoic acid [cytosol] + Sodium [cytosol] | several | - | k141_417_15 | -
3OXOADPt LPAREN pp RPAREN | 3-Oxoadipate [periplasm] + H+ [periplasm] → 3-Oxoadipate [cytosol] + H+ [cytosol] | several | - | k141_232_1 | -
3 Phospho D glycerate phosphate antiporter periplasm | 3-Phospho-D-glycerate [periplasm] + Phosphate [cytosol] → 3-Phospho-D-glycerate [cytosol] + Phosphate [periplasm] | several | - | k141_466_62 | -
P-aminobenzoyl glutamate:H+ symporter | 4-aminobenzoyl-glutamate [periplasm] + H+ [periplasm] → 4-aminobenzoyl-glutamate [cytosol] + H+ [cytosol] | several | - | k141_815_37 | -
4 hydroxyphenylacetate transport in via proton symport periplasm | 4-Hydroxyphenylacetate [periplasm] + H+ [periplasm] → 4-Hydroxyphenylacetate [cytosol] + H+ [cytosol] | several | - | k141_688_68 | -
4 hydroxyphenylacetate transport in via proton symport periplasm | 4 Hydroxyphenylacetic acid C8H8O3 [periplasm] + H+ [periplasm] → 4 Hydroxyphenylacetic acid C8H8O3 [cytosol] + H+ [cytosol] | several | - | k141_688_68 | -
4-hydroxy-L-threonine transport | 4-Hydroxy-L-threonine [periplasm] + H+ [periplasm] → 4-Hydroxy-L-threonine [cytosol] + H+ [cytosol] | several | - | k141_196_23 | -
4 Oxopentanoate transport via Na symport | 4 Oxopentanoate [periplasm] + Sodium [periplasm] → 4 Oxopentanoate [cytosol] + Sodium [cytosol] | several | - | k141_417_15 | -
5-Dehydro-D-gluconate transport via proton symport, reversible (periplasm) | 5-Dehydro-D-gluconate [periplasm] + H+ [periplasm] → 5-Dehydro-D-gluconate [cytosol] + H+ [cytosol] | several | - | k141_293_29 | -
5-Methylthio-D-ribose transport via proton symport (periplasm) | 5-Methylthio-D-ribose [periplasm] + H+ [periplasm] → 5-Methylthio-D-ribose [cytosol] + H+ [cytosol] | several | - | - | -
Acetoacetate transport via proton symport  (periplasm) | Acetoacetate [periplasm] + H+ [periplasm] → Acetoacetate [cytosol] + H+ [cytosol] | several | - | k141_466_46 | -
Acetaldehyde reversible transport (periplasm) | Acetaldehyde [periplasm] ⇌ Acetaldehyde [cytosol] | several | - | none (spontaneous) | -
N-acetylneuraminate proton symport (periplasm) | N-Acetylneuraminate [periplasm] + H+ [periplasm] → N-Acetylneuraminate [cytosol] + H+ [cytosol] | several | - | k141_289_49 | -
Citrate transport via sodium symport  periplasm | Cis-Aconitate [periplasm] + Sodium [periplasm] → Cis-Aconitate [cytosol] + Sodium [cytosol] | several | - | k141_397_2 | -
Cisaconitate transport periplasm | Cis-Aconitate [periplasm] → Cis-Aconitate [cytosol] | several | - | k141_397_2 | -
O-Acetyl-L-serine export via facilitated transport | O-Acetyl-L-serine [cytosol] → O-Acetyl-L-serine [periplasm] | several | - | k141_232_10 or k141_562_55 | -
Acetate reversible transport via proton symport (periplasm) | Acetate [periplasm] + H+ [periplasm] → Acetate [cytosol] + H+ [cytosol] | several | - | k141_417_15 or k141_688_5 | -
Na+/Acetate symport (periplasm) | Acetate [periplasm] + Sodium [periplasm] → Acetate [cytosol] + Sodium [cytosol] | several | - | k141_417_15 | -
Acetate transport in via proton symport | Acetate [periplasm] + 2 H+ [periplasm] → Acetate [cytosol] + 2 H+ [cytosol] | several | - | k141_662_4 | -
Adenine transport via proton symport (reversible) (periplasm) | Adenine [periplasm] + H+ [periplasm] → Adenine [cytosol] + H+ [cytosol] | several | - | k141_285_56 or k141_285_66 or k141_285_8 | -
Adenosine transport in via proton symport (periplasm) | Adenosine [periplasm] + H+ [periplasm] → Adenosine [cytosol] + H+ [cytosol] | several | - | k141_466_270 or k141_630_4 | -
AEP transport via ABC system periplasm | 2-Aminoethylphosphonate [periplasm] + ATP [cytosol] + H2O [cytosol] → 2-Aminoethylphosphonate [cytosol] + ADP [cytosol] + H+ [cytosol] + Phosphate [cytosol] | several | - | k141_466_289 or (k141_624_49 and k141_655_58) or (k141_417_53 and k141_417_54 and k141_417_55) | -
2-oxoglutarate reversible transport via symport (periplasm) | 2-Oxoglutarate [periplasm] + H+ [periplasm] → 2-Oxoglutarate [cytosol] + H+ [cytosol] | several | - | k141_232_1 | -
D-alanyl-D-alanine (DalaDala) transport via ABC system (periplasm) | D-Alanyl-D-alanine [periplasm] + ATP [cytosol] + H2O [cytosol] → ADP [cytosol] + D-Alanyl-D-alanine [cytosol] + H+ [cytosol] + Phosphate [cytosol] | several | - | (k141_699_24 and k141_699_25 and k141_699_26 and k141_699_28) or (k141_699_24 and k141_699_25 and k141_699_26 and k141_699_27 and k141_699_28) or (k141_73_52 and k141_73_53 and k141_73_54 and k141_73_55 and k141_73_56) | -
Allantoin transport in via proton symport (periplasm) | Allantoin [periplasm] + H+ [periplasm] → Allantoin [cytosol] + H+ [cytosol] | several | - | k141_578_132 | -
D-allose transport via ABC system (periplasm) | D-Allose [periplasm] + ATP [cytosol] + H2O [cytosol] → ADP [cytosol] + D-Allose [cytosol] + H+ [cytosol] + Phosphate [cytosol] | several | - | k141_417_36 and k141_417_37 and k141_417_38 | -
Ampicilin transport  periplasm | Ampicillin [periplasm] → Ampicillin [cytosol] | several | - | - | -
L-asparagine reversible transport via proton symport (periplasm) | L-Asparagine [periplasm] + H+ [periplasm] → L-Asparagine [cytosol] + H+ [cytosol] | several | - | k141_631_22 | -
Arsenite efflux via ATP hydrolysis (periplasm) | Arsenite [cytosol] + ATP [cytosol] + H2O [cytosol] → ADP [cytosol] + Arsenite [periplasm] + H+ [cytosol] + Phosphate [cytosol] | several | 3.6.3.16 | k141_286_19 | -
Arsenate reversible transport via symport (periplasm) | Arsenate [periplasm] + H+ [periplasm] → Arsenate [cytosol] + H+ [cytosol] | several | - | k141_286_9 | -
L-aspartate transport via ABC system (periplasm) | L-Aspartate [periplasm] + ATP [cytosol] + H2O [cytosol] → ADP [cytosol] + L-Aspartate [cytosol] + H+ [cytosol] + Phosphate [cytosol] | several | 3.6.3.21 | (k141_289_2 and k141_289_3 and k141_289_4 and k141_289_5) or (k141_680_3 and k141_680_4 and k141_680_5 and k141_680_6) | -
L-aspartate uptake via facillitated diffusion | L-Aspartate [periplasm] ⇌ L-Aspartate [cytosol] | several | - | k141_338_35 | -
Succinate:aspartate antiporter (periplasm) | L-Aspartate [periplasm] + Succinate [cytosol] ⇌ L-Aspartate [cytosol] + Succinate [periplasm] | several | - | k141_417_73 or k141_558_4 or k141_642_41 | -
Succinate transport via diffusion in (periplasm) | Succinate [periplasm] ⇌ Succinate [cytosol] | several | - | k141_338_35 | -
Citrate transport via succinate antiport (periplasm) | Citrate [periplasm] + Succinate [cytosol] → Citrate [cytosol] + Succinate [periplasm] | several | - | k141_642_32 | -
Succinate transport via proton symport (2 H) (periplasm) | 2 H+ [periplasm] + Succinate [periplasm] → 2 H+ [cytosol] + Succinate [cytosol] | several | - | k141_662_4 or k141_688_5 | -
Succinate:fumarate antiporter (periplasm) | Fumarate [periplasm] + Succinate [cytosol] ⇌ Fumarate [cytosol] + Succinate [periplasm] | several | - | k141_417_73 or k141_558_4 or k141_642_41 | -
Fumarate transport via diffusion in (periplasm) | Fumarate [periplasm] ⇌ Fumarate [cytosol] | several | - | k141_338_35 | -
Succintate transport via proton symport (3 H) (periplasm) | 3 H+ [periplasm] + Succinate [periplasm] → 3 H+ [cytosol] + Succinate [cytosol] | several | - | k141_417_73 or k141_558_4 | -
Succinate:malate antiporter (periplasm) | L-Malate [periplasm] + Succinate [cytosol] ⇌ L-Malate [cytosol] + Succinate [periplasm] | several | - | k141_417_73 or k141_558_4 or k141_642_41 | -
Succinate:D-tartrate antiporter (periplasm) | Succinate [cytosol] + D-tartrate [periplasm] ⇌ Succinate [periplasm] + D-tartrate [cytosol] | several | - | k141_417_73 | -
Tartrate/succinate antiporter (periplasm) | Succinate [cytosol] + L-tartrate [periplasm] ⇌ Succinate [periplasm] + L-tartrate [cytosol] | several | - | k141_296_16 | -
Aspartate transport via proton symport (2 H) (periplasm) | L-Aspartate [periplasm] + 2 H+ [periplasm] → L-Aspartate [cytosol] + 2 H+ [cytosol] | several | - | k141_662_4 | -
L-asparate transport via proton symport (3 H) (periplasm) | L-Aspartate [periplasm] + 3 H+ [periplasm] → L-Aspartate [cytosol] + 3 H+ [cytosol] | several | - | k141_417_73 or k141_558_4 | -
L-aspartate transport in via proton symport (periplasm) | L-Aspartate [periplasm] + H+ [periplasm] → L-Aspartate [cytosol] + H+ [cytosol] | several | - | k141_417_25 | -
Beta-alanine transport in via proton symport (periplasm) | Beta-Alanine [periplasm] + H+ [periplasm] → Beta-Alanine [cytosol] + H+ [cytosol] | several | - | k141_518_5 or k141_558_80 or k141_647_54 | -
Bicarbonate transport via ABC system (periplasm) | ATP [cytosol] + H2O [cytosol] + Bicarbonate [periplasm] → ADP [cytosol] + H+ [cytosol] + Bicarbonate [cytosol] + Phosphate [cytosol] | several | - | k141_678_43 | -
Biotin transport via proton symport (periplasm) | Biotin [periplasm] + H+ [periplasm] → Biotin [cytosol] + H+ [cytosol] | several | - | - | -
Butanesulfonate transport via ABC system (periplasm) | ATP [cytosol] + Butanesulfonate [periplasm] + H2O [cytosol] → ADP [cytosol] + Butanesulfonate [cytosol] + H+ [cytosol] + Phosphate [cytosol] | several | - | k141_655_136 or k141_678_43 or (k141_655_133 and k141_655_136) or (k141_678_43 and k141_678_44) or (k141_655_133 and k141_655_134 and k141_655_136) or (k141_678_42 and k141_678_43 and k141_678_44) | -
Butyrate transport via proton symport, reversible (periplasm) | Butyrate (n-C4:0) [periplasm] + H+ [periplasm] → Butyrate (n-C4:0) [cytosol] + H+ [cytosol] | several | - | k141_417_15 or k141_466_46 | -
Butyrate transport via sodium symport (periplasm) | Butyrate (n-C4:0) [periplasm] + Sodium [periplasm] → Butyrate (n-C4:0) [cytosol] + Sodium [cytosol] | several | - | k141_417_15 | -
Benzyl alcohol transport in via proton symport (periplasm) | Benzyl alcohol [periplasm] + H+ [periplasm] → Benzyl alcohol [cytosol] + H+ [cytosol] | several | - | - | -
Benzoate transport in via proton symport (periplasm) | Benzoate [periplasm] + H+ [periplasm] → Benzoate [cytosol] + H+ [cytosol] | several | - | k141_678_34 | -
Benzoate transport in via proton symport  2H | Benzoate [periplasm] + 2 H+ [periplasm] → Benzoate [cytosol] + 2 H+ [cytosol] | several | - | k141_662_4 | -
Calcium transport via ABC system (periplasm) | ATP [cytosol] + Calcium [periplasm] + H2O [cytosol] → ADP [cytosol] + Calcium [cytosol] + H+ [cytosol] + Phosphate [cytosol] | several | 3.6.3.8 | k141_558_110 | -
Catechol transport via diffusion   periplasm | Catechol [periplasm] ⇌ Catechol [cytosol] | several | - | - | -
L-Cysteinylglycine (Cys-Gly) transport via ABC system (periplasm) | ATP [cytosol] + Cys Gly [periplasm] + H2O [cytosol] → ADP [cytosol] + Cys Gly [cytosol] + H+ [cytosol] + Phosphate [cytosol] | several | - | k141_73_52 and k141_73_53 and k141_73_54 and k141_73_55 and k141_73_56 | -
Citrate transport via sodium symport  periplasm | Citrate [periplasm] + Sodium [periplasm] → Citrate [cytosol] + Sodium [cytosol] | several | - | k141_397_2 | -
Citrate proton symport periplasm | Citrate [periplasm] + H+ [periplasm] → Citrate [cytosol] + H+ [cytosol] | several | - | k141_232_1 or k141_653_12 | -
Citrate transport periplasm | Citrate [periplasm] → Citrate [cytosol] | several | - | k141_397_2 | -
Chloramphenicol transport via diffusion  periplasm to cytosol | Chloramphenicol [periplasm] → Chloramphenicol [cytosol] | several | - | - | -
CO2 transporter via diffusion (periplasm) | CO2 [periplasm] ⇌ CO2 [cytosol] | several | - | none (spontaneous) | -
Coprogen transport via ABC system (periplasm) | ATP [cytosol] + Coprogen [periplasm] + H2O [cytosol] → ADP [cytosol] + Coprogen [cytosol] + H+ [cytosol] + Phosphate [cytosol] | several | - | k141_624_131 and k141_624_132 and k141_624_133 | -
Creatine transport via proton symport  reversible  periplasm | Creatine cytosol [periplasm] + H+ [periplasm] → Creatine cytosol [cytosol] + H+ [cytosol] | several | - | k141_417_60 | -
L-carnitine transport via ABC system (periplasm) | ATP [cytosol] + L-Carnitine [periplasm] + H2O [cytosol] → ADP [cytosol] + L-Carnitine [cytosol] + H+ [cytosol] + Phosphate [cytosol] | several | - | (k141_518_19 and k141_518_20) or (k141_524_19 and k141_524_20) or (k141_518_19 and k141_518_20 and k141_518_21) | -
L-carnitine outward transport (H+ antiport) | L-Carnitine [periplasm] + H+ [periplasm] → L-Carnitine [cytosol] + H+ [cytosol] | several | - | k141_417_60 | -
Carnitine/butyrobetaine antiporter (periplasm) | L-Carnitine [periplasm] + Gamma-butyrobetaine [cytosol] → L-Carnitine [cytosol] + Gamma-butyrobetaine [periplasm] | several | - | k141_624_25 | -
Cytosine transport in via proton symport (periplasm) | Cytosine [periplasm] + H+ [periplasm] → Cytosine [cytosol] + H+ [cytosol] | several | - | k141_678_17 | -
Crotonobetaine transport via ABC system (periplasm) | ATP [cytosol] + Crotonobetaine [periplasm] + H2O [cytosol] → ADP [cytosol] + Crotonobetaine [cytosol] + H+ [cytosol] + Phosphate [cytosol] | several | - | k141_518_19 and k141_518_20 and k141_518_21 | -
Cronobetaine outward transport (H+ antiport) | Crotonobetaine [periplasm] + H+ [periplasm] ⇌ Crotonobetaine [cytosol] + H+ [cytosol] | several | - | k141_417_60 | -
Copper transport via ABC system (periplasm) | ATP [cytosol] + Copper [periplasm] + H2O [cytosol] → ADP [cytosol] + Copper [cytosol] + H+ [cytosol] + Phosphate [cytosol] | several | 3.6.3.4 | k141_578_112 or (k141_113_48 and k141_113_49) | -
Cyanate transport via proton symport  periplasm | Hydrogen cyanide [periplasm] + H+ [periplasm] → Hydrogen cyanide [cytosol] + H+ [cytosol] | several | - | k141_669_29 or k141_678_22 | -
Cyanate transport via proton symport (periplasm) | Cyanate [periplasm] + H+ [periplasm] → Cyanate [cytosol] + H+ [cytosol] | several | - | k141_678_22 | -
D-cysteine uptake via ABC system (periplasm) | ATP [cytosol] + D-Cysteine [periplasm] + H2O [cytosol] → ADP [cytosol] + D-Cysteine [cytosol] + H+ [cytosol] + Phosphate [cytosol] | several | - | - | -
Cytidine transport in via proton symport (periplasm) | Cytidine [periplasm] + H+ [periplasm] → Cytidine [cytosol] + H+ [cytosol] | several | - | k141_466_270 or k141_630_4 | -
Co transport via diffusion (periplasm to cytosol) | Carbon monoxide [periplasm] ⇌ Carbon monoxide [cytosol] | several | - | none (spontaneous) | -
Deoxyadenosine transport in via proton symport (periplasm) | Deoxyadenosine [periplasm] + H+ [periplasm] → Deoxyadenosine [cytosol] + H+ [cytosol] | several | - | k141_466_270 or k141_630_4 | -
D-alanine transport via ABC peptide transporter | D-Alanine [periplasm] + ATP [cytosol] + H2O [cytosol] → ADP [cytosol] + D-Alanine [cytosol] + H+ [cytosol] + Phosphate [cytosol] | several | - | k141_744_23 and k141_744_26 and k141_744_27 and k141_744_28 and k141_744_29 | -
D-alanine transport in via proton symport (periplasm) | D-Alanine [periplasm] + H+ [periplasm] → D-Alanine [cytosol] + H+ [cytosol] | several | - | k141_558_80 or k141_647_54 | -
M-diaminopimelic acid ABC transport (periplasm) | Meso-2,6-Diaminoheptanedioate [periplasm] + ATP [cytosol] + H2O [cytosol] → Meso-2,6-Diaminoheptanedioate [cytosol] + ADP [cytosol] + H+ [cytosol] + Phosphate [cytosol] | several | - | k141_635_4 | -
Deoxycytidine transport in via proton symport (periplasm) | Deoxycytidine [periplasm] + H+ [periplasm] → Deoxycytidine [cytosol] + H+ [cytosol] | several | - | k141_466_270 or k141_630_4 | -
2-dehydro-3-deoxy-D-gluconate transport via proton symport, reversible (periplasm) | 2-Dehydro-3-deoxy-D-gluconate [periplasm] + H+ [periplasm] → 2-Dehydro-3-deoxy-D-gluconate [cytosol] + H+ [cytosol] | several | - | k141_29_30 | -
Deoxyguanosine transport in via proton symport (periplasm) | Deoxyguanosine [periplasm] + H+ [periplasm] → Deoxyguanosine [cytosol] + H+ [cytosol] | several | - | k141_630_4 | -
Deoxyinosine transport in via proton symport (periplasm) | Deoxyinosine [periplasm] + H+ [periplasm] → Deoxyinosine [cytosol] + H+ [cytosol] | several | - | k141_630_4 | -
Deoxy D ribose transport via proton symport periplasm | Deoxyribose [periplasm] + H+ [periplasm] → Deoxyribose [cytosol] + H+ [cytosol] | several | - | k141_551_40 | -
D-serine transport in via proton symport (periplasm) | H+ [periplasm] + D-Serine [periplasm] → H+ [cytosol] + D-Serine [cytosol] | several | - | k141_558_80 or k141_647_54 | -
Deoxyuridine transport in via proton symport (periplasm) | Deoxyuridine [periplasm] + H+ [periplasm] → Deoxyuridine [cytosol] + H+ [cytosol] | several | - | k141_466_270 or k141_630_4 | -
1-deoxy-d-xyluose transport | 1-deoxy-D-xylulose [periplasm] + H+ [periplasm] → 1-deoxy-D-xylulose [cytosol] + H+ [cytosol] | several | - | - | -
D-lactate transport via proton symport (periplasm) | H+ [periplasm] + D-Lactate [periplasm] → H+ [cytosol] + D-Lactate [cytosol] | several | - | k141_269_39 or k141_285_135 | -
Ethanolamine transport in via proton symport | Ethanolamine [periplasm] + H+ [periplasm] → Ethanolamine [cytosol] + H+ [cytosol] | several | - | k141_466_310 | -
Ethanesulfonate transport via ABC system (periplasm) | ATP [cytosol] + Ethanesulfonate [periplasm] + H2O [cytosol] → ADP [cytosol] + Ethanesulfonate [cytosol] + H+ [cytosol] + Phosphate [cytosol] | several | - | k141_655_136 or k141_678_43 or (k141_655_133 and k141_655_136) or (k141_678_43 and k141_678_44) or (k141_655_133 and k141_655_134 and k141_655_136) or (k141_678_42 and k141_678_43 and k141_678_44) | -
Ethanol reversible transport via diffusion (periplasm) | Ethanol [periplasm] ⇌ Ethanol [cytosol] | several | - | none (spontaneous) | -
Fructose-6-phosphate transport via phosphate antiport (periplasm) | D-Fructose 6-phosphate [periplasm] + 2 Phosphate [cytosol] → D-Fructose 6-phosphate [cytosol] + 2 Phosphate [periplasm] | several | - | k141_285_54 | -
Fatty-acid--CoA ligase (butanoate transport via vectoral Co-A coupling) | ATP [cytosol] + Butyrate (n-C4:0) [periplasm] + Coenzyme A [cytosol] + H+ [periplasm] → AMP [cytosol] + Butanoyl-CoA [cytosol] + H+ [cytosol] + Diphosphate [cytosol] | several | - | k141_624_22 | -
Fatty-acid--CoA ligase (isovalerate transport via vectoral Co-A coupling) | 3-Methylbutanoic acid [periplasm] + ATP [cytosol] + Coenzyme A [cytosol] + H+ [periplasm] → AMP [cytosol] + H+ [cytosol] + Isovaleryl-CoA [cytosol] + Diphosphate [cytosol] | several | - | k141_624_22 | -
Fatty-acid--CoA ligase (pentanoate / valerate transport via vectoral Co-A coupling) | ATP [cytosol] + Coenzyme A [cytosol] + H+ [periplasm] + Pentanoate [periplasm] → AMP [cytosol] + H+ [cytosol] + Diphosphate [cytosol] + Pentanoyl-CoA [cytosol] | several | - | k141_624_22 or k141_669_43 or k141_685_6 | -
FAD transporter, periplasm | Flavin adenine dinucleotide oxidized [cytosol] → Flavin adenine dinucleotide oxidized [periplasm] | several | - | k141_653_7 | -
Formaldehyde transport via diffusion (periplasm) | Formaldehyde [periplasm] ⇌ Formaldehyde [cytosol] | several | - | none (spontaneous) | -
Iron (III) transport via ABC system (GTP) (periplasm) | Iron (Fe3+) [periplasm] + GTP [cytosol] + H2O [cytosol] → Iron (Fe3+) [cytosol] + GDP [cytosol] + H+ [cytosol] + Phosphate [cytosol] | several | - | k141_293_35 | -
Enterochelin transport2 via ABC system periplasm | ATP [cytosol] + Enterochelin [cytosol] + H2O [cytosol] → ADP [cytosol] + Enterochelin [periplasm] + H+ [cytosol] + Phosphate [cytosol] | several | - | k141_578_77 or k141_655_114 | -
Enterochelin transport (secretion) | Enterochelin [cytosol] + H+ [periplasm] → Enterochelin [periplasm] + H+ [cytosol] | several | - | k141_642_10 | -
FMN transporter, periplasm | FMN C17H19N4O9P [cytosol] → FMN C17H19N4O9P [periplasm] | several | - | k141_653_7 | -
Fructoselysine transport via proton symport (periplasm) | Fructoselysine [periplasm] + H+ [periplasm] → Fructoselysine [cytosol] + H+ [cytosol] | several | - | k141_103_33 | -
D-fructuronate transport via proton symport, reversible (periplasm) | D-Fructuronate [periplasm] + H+ [periplasm] → D-Fructuronate [cytosol] + H+ [cytosol] | several | - | k141_558_160 | -
L-fucose transport via proton symport (periplasm) | L-Fucose [periplasm] + H+ [periplasm] → L-Fucose [cytosol] + H+ [cytosol] | several | - | k141_551_40 | -
Fumarate transport via proton symport (2 H) (periplasm) | Fumarate [periplasm] + 2 H+ [periplasm] → Fumarate [cytosol] + 2 H+ [cytosol] | several | - | k141_662_4 | -
Fumarate transport via proton symport (3 H) (periplasm) | Fumarate [periplasm] + 3 H+ [periplasm] → Fumarate [cytosol] + 3 H+ [cytosol] | several | - | k141_417_73 or k141_558_4 or k141_642_41 | -
Sn-glycerol-3-phosphocholine transport via ABC system (periplasm) | ATP [cytosol] + Sn-Glycero-3-phosphocholine [periplasm] + H2O [cytosol] → ADP [cytosol] + Sn-Glycero-3-phosphocholine [cytosol] + H+ [cytosol] + Phosphate [cytosol] | several | - | k141_744_30 and k141_744_31 and k141_744_32 and k141_744_33 | -
Sn-glycerol-3-phosphoethanolamine transport via ABC system (periplasm) | ATP [cytosol] + Sn-Glycero-3-phosphoethanolamine [periplasm] + H2O [cytosol] → ADP [cytosol] + Sn-Glycero-3-phosphoethanolamine [cytosol] + H+ [cytosol] + Phosphate [cytosol] | several | - | k141_744_30 and k141_744_31 and k141_744_32 and k141_744_33 | -
Sn-glycerol-3-phosphoglycerol transport via ABC system (periplasm) | ATP [cytosol] + Glycerophosphoglycerol [periplasm] + H2O [cytosol] → ADP [cytosol] + Glycerophosphoglycerol [cytosol] + H+ [cytosol] + Phosphate [cytosol] | several | - | k141_744_30 and k141_744_31 and k141_744_32 and k141_744_33 | -
Sn-glycerol-3-phosphoethanolamine transport via ABC system (periplasm) | ATP [cytosol] + Sn-Glycero-3-phospho-1-inositol [periplasm] + H2O [cytosol] → ADP [cytosol] + Sn-Glycero-3-phospho-1-inositol [cytosol] + H+ [cytosol] + Phosphate [cytosol] | several | - | k141_744_30 and k141_744_31 and k141_744_32 and k141_744_33 | -
Sn-glycerol-3-phosphoserine transport via ABC system (periplasm) | ATP [cytosol] + Glycerophosphoserine [periplasm] + H2O [cytosol] → ADP [cytosol] + Glycerophosphoserine [cytosol] + H+ [cytosol] + Phosphate [cytosol] | several | - | k141_744_30 and k141_744_31 and k141_744_32 and k141_744_33 | -
Glucose-6-phosphate transport via phosphate antiport (periplasm) | D-Glucose 6-phosphate [periplasm] + 2 Phosphate [cytosol] → D-Glucose 6-phosphate [cytosol] + 2 Phosphate [periplasm] | several | - | k141_285_54 | -
L-galactonate transport via proton symport (periplasm) | L-Galactonate [periplasm] + H+ [periplasm] → L-Galactonate [cytosol] + H+ [cytosol] | several | - | k141_320_1 or k141_688_59 | -
D-galactonate transport via proton symport (periplasm) | D-Galactonate [periplasm] + H+ [periplasm] → D-Galactonate [cytosol] + H+ [cytosol] | several | - | k141_285_30 | -
D-galactarte transport via proton symport, reversible (periplasm) | D-Galactarate [periplasm] + H+ [periplasm] → D-Galactarate [cytosol] + H+ [cytosol] | several | - | k141_196_15 or k141_285_30 or k141_466_68 or k141_551_28 | -
D-galacturonate transport via proton symport, reversible (periplasm) | D-Galacturonate [periplasm] + H+ [periplasm] → D-Galacturonate [cytosol] + H+ [cytosol] | several | - | k141_196_48 or (k141_44_2 and k141_558_69) | -
D-galactose transport via ABC system (periplasm) | ATP [cytosol] + D-Galactose [periplasm] + H2O [cytosol] → ADP [cytosol] + D-Galactose [cytosol] + H+ [cytosol] + Phosphate [cytosol] | several | 3.6.3.17 | (k141_524_38 and k141_524_39 and k141_524_40) or (k141_558_96 and k141_558_98 and k141_558_99) or (k141_558_96 and k141_558_97 and k141_558_98 and k141_558_99) | -
D-galactose transport in via proton symport (periplasm) | D-Galactose [periplasm] + H+ [periplasm] → D-Galactose [cytosol] + H+ [cytosol] | several | - | k141_630_25 | -
D-Glucosamine 6-phosphate transport via phosphate antiport (periplasm) | D-Glucosamine 6-phosphate [periplasm] + 2 Phosphate [cytosol] → D-Glucosamine 6-phosphate [cytosol] + 2 Phosphate [periplasm] | several | - | k141_285_54 | -
D-gluconate transport via proton symport, reversible (periplasm) | D-Gluconate [periplasm] + H+ [periplasm] → D-Gluconate [cytosol] + H+ [cytosol] | several | - | k141_293_29 or k141_293_8 or k141_558_160 | -

Subsystem: Transport, Inner Membrane